Variovorax_paradoxus_EPS_SEED_model (yw595/SEED): Benzoate degradation
Organism: Variovorax paradoxus EPS
7 reactions and 12 genes.
The model file names no subsystems; reactions are grouped by the subsystem or pathway that their identifiers have in BiGG, VMH, KEGG or MetaCyc, so a group may be only a fragment of its pathway.

1. 4-Carboxymuconolactone carboxy-lyase, EC 4.1.1.44
   H+ + 4-Carboxymuconolactone → CO2 + 3-oxoadipate-enol-lactone  (cytosol)
   Genes: (peg.4300) or (peg.2342)

2. 4-Carboxymethylbut-3-en-4-olide enol-lactonohydrolase, EC 3.1.1.24
   H2O + 3-oxoadipate-enol-lactone → H+ + 3-Oxoadipate  (cytosol)
   Genes: (peg.2344) or (peg.2513)

3. Succinyl-CoA:3-oxoadipate CoA-transferase, EC 2.8.3.6
   Succinyl-CoA + 3-Oxoadipate ⇌ Succinate + 3-Oxoadipyl-CoA  (cytosol)
   Genes: peg.5205 and peg.5206

4. Protocatechuate:oxygen 3,4-oxidoreductase (decyclizing), EC 1.13.11.3
   O2 + Protocatechuate → 2 H+ + 3-Carboxy-cis,cis-muconate  (cytosol)
   Genes: peg.5233 and peg.5234

5. Catechol:oxygen 1,2-oxidoreductase(decyclizing), EC 1.13.11.1
   O2 + Catechol → 2 H+ + cis,cis-Muconate  (cytosol)
   Genes: peg.5139

6. 4-oxalocrotonate tautomerase, EC 5.3.2.-
   2-Hydroxymuconate ⇌ 4-Oxalocrotonate  (cytosol)
   Genes: peg.93

7. (S)-3-Hydroxybutanoyl-CoA:NADP+ oxidoreductase, EC 1.1.1.157
   NADP + (S)-3-Hydroxybutyryl-CoA ⇌ NADPH + H+ + Acetoacetyl-CoA  (cytosol)
   Genes: (peg.5698) or (peg.1685)

Genes: peg.4300, peg.2342, peg.5233, peg.5234, peg.5139, peg.93, peg.5205, peg.5206, peg.5698, peg.1685, peg.2344, peg.2513